A KEGG organism pathway
Organism: Staphylococcus lugdunensis N920143 (Prokaryotes > Bacteria > Bacilli > Staphylococcus) (part 3 of 6)
Projected from a reference pathway through KEGG orthologs, so not all of it need apply to this organism.

[Reaction sequence 32]
3) 4-Amino-2-methyl-5-(phosphooxymethyl)pyrimidine <=> 4-Amino-5-hydroxymethyl-2-methylpyrimidine diphosphate. ATP + 4-Amino-2-methyl-5-(phosphooxymethyl)pyrimidine <=> ADP + 4-Amino-5-hydroxymethyl-2-methylpyrimidine diphosphate (R04509, EC 2.7.4.7). Catalysed by hydroxymethylpyrimidine/phosphomethylpyrimidine kinase: thiD.
4) 4-Amino-5-hydroxymethyl-2-methylpyrimidine diphosphate + 4-Methyl-5-(2-phosphooxyethyl)thiazole <=> Thiamin monophosphate. 4-Amino-5-hydroxymethyl-2-methylpyrimidine diphosphate + 4-Methyl-5-(2-phosphooxyethyl)thiazole <=> Diphosphate + Thiamin monophosphate (R03223, EC 2.5.1.3). Catalysed by thiamine-phosphate pyrophosphorylase: thiE (SLUG_09740).

[Reaction sequence 33]
1) Dimethylallyl diphosphate + Isopentenyl diphosphate <=> Geranyl diphosphate. Dimethylallyl diphosphate + Isopentenyl diphosphate <=> Diphosphate + Geranyl diphosphate (R01658, EC 2.5.1.1). Catalysed by geranylgeranyl diphosphate synthase, type II: SLUG_13900.
2) Geranyl diphosphate + Isopentenyl diphosphate <=> trans,trans-Farnesyl diphosphate. Geranyl diphosphate + Isopentenyl diphosphate <=> Diphosphate + trans,trans-Farnesyl diphosphate (R02003, EC 2.5.1.10). Catalysed by geranylgeranyl diphosphate synthase, type II: SLUG_13900.
3) trans,trans-Farnesyl diphosphate + Isopentenyl diphosphate <=> Geranylgeranyl diphosphate. trans,trans-Farnesyl diphosphate + Isopentenyl diphosphate <=> Diphosphate + Geranylgeranyl diphosphate (R02061, EC 2.5.1.29). Catalysed by geranylgeranyl diphosphate synthase, type II: SLUG_13900.

[Reaction sequence 34]
1) alpha-D-Glucose <=> alpha-D-Glucose 6-phosphate. Reaction R01786 (glkA), as in step 1 of reaction sequence 7.
2) alpha-D-Glucose 6-phosphate <=> D-Glucose 1-phosphate. D-Glucose 1-phosphate <=> alpha-D-Glucose 6-phosphate (R00959, EC 5.4.2.2). Catalysed by phosphoglucomutase: SLUG_05090.
3) D-Glucose 1-phosphate <=> UDP-glucose. UTP + D-Glucose 1-phosphate <=> Diphosphate + UDP-glucose (R00289, EC 2.7.7.9). Catalysed by UTP--glucose-1-phosphate uridylyltransferase: gtaB (SLUG_05070).

[Reaction sequence 35]
1) Choline <=> Betaine aldehyde. Choline + Acceptor <=> Betaine aldehyde + Reduced acceptor (R01025, EC 1.1.99.1). Catalysed by choline dehydrogenase: cudB (SLUG_03670).
2) Betaine aldehyde <=> Betaine. Betaine aldehyde + NAD+ + H2O <=> Betaine + NADH + 2 H+ (R02565, EC 1.2.1.8). Catalysed by betaine-aldehyde dehydrogenase: cudA (SLUG_03660). Alternatively: Betaine aldehyde + NADP+ + H2O <=> Betaine + NADPH + 2 H+ (R02566, EC 1.2.1.8). Catalysed by betaine-aldehyde dehydrogenase: cudA.

[Reaction sequence 36]
1) Pyruvate + Thiamin diphosphate => 2-(alpha-Hydroxyethyl)thiamine diphosphate. Pyruvate + Thiamin diphosphate <=> 2-(alpha-Hydroxyethyl)thiamine diphosphate + CO2 (R00014, EC 1.2.4.1, 2.2.1.6). Catalysed by pyruvate dehydrogenase E1 component subunit alpha: pdhA (SLUG_17770); pyruvate dehydrogenase E1 component subunit beta: pdhB (SLUG_17760); acetolactate synthase I/II/III large subunit: SLUG_03950, ilvB; acetolactate synthase I/III small subunit: SLUG_10050.
2) 2-(alpha-Hydroxyethyl)thiamine diphosphate + Enzyme N6-(lipoyl)lysine <=> [Dihydrolipoyllysine-residue acetyltransferase] S-acetyldihydrolipoyllysine + Thiamin diphosphate (R03270, EC 1.2.4.1). Catalysed by pyruvate dehydrogenase E1 component subunit alpha: pdhA; pyruvate dehydrogenase E1 component subunit beta: pdhB.
3) [Dihydrolipoyllysine-residue acetyltransferase] S-acetyldihydrolipoyllysine => Acetyl-CoA + Enzyme N6-(dihydrolipoyl)lysine. Acetyl-CoA + Enzyme N6-(dihydrolipoyl)lysine <=> CoA + [Dihydrolipoyllysine-residue acetyltransferase] S-acetyldihydrolipoyllysine (R02569, EC 2.3.1.12). Catalysed by pyruvate dehydrogenase E2 component (dihydrolipoyllysine-residue acetyltransferase): SLUG_02310, pdhC (SLUG_17750).
- Alternative to steps 1-3: Pyruvate <=> Acetyl-CoA. Pyruvate + CoA + NAD+ <=> Acetyl-CoA + CO2 + NADH + H+ (R00209, EC 1.2.1.104). Catalysed by pyruvate dehydrogenase E1 component subunit alpha: pdhA; pyruvate dehydrogenase E1 component subunit beta: pdhB; dihydrolipoyl dehydrogenase: SLUG_02280, SLUG_05120, bfmBC, pdhD; pyruvate dehydrogenase E2 component (dihydrolipoyllysine-residue acetyltransferase): SLUG_02310, pdhC. Alternatively: 2 Reduced ferredoxin + Acetyl-CoA + CO2 + 2 H+ <=> 2 Oxidized ferredoxin + Pyruvate + CoA (R01196, EC 1.2.7.11). Catalysed by 2-oxoglutarate/2-oxoacid ferredoxin oxidoreductase subunit alpha: SLUG_16070; 2-oxoglutarate/2-oxoacid ferredoxin oxidoreductase subunit beta: SLUG_16060.
4) Enzyme N6-(dihydrolipoyl)lysine <=> Enzyme N6-(lipoyl)lysine. Reaction R07618 (SLUG_02280, SLUG_05120, bfmBC, pdhD), as in step 6 of reaction sequence 2.

[Reaction sequence 37]
1) Octanoyl-[acp] <=> [Glycine cleavage system H]-N6-octanoyl-L-lysine. Octanoyl-[acp] + Glycine cleavage system H <=> [Glycine cleavage system H]-N6-octanoyl-L-lysine + Acyl-carrier protein (R12428, EC 2.3.1.181). Catalysed by lipoyl(octanoyl) transferase: SLUG_13790.
2) [Glycine cleavage system H]-N6-octanoyl-L-lysine <=> Dihydrolipoylprotein. [Glycine cleavage system H]-N6-octanoyl-L-lysine + [Fe-S] cluster scaffold protein carrying a [4Fe-4S]2+ cluster + 2 S-Adenosyl-L-methionine + 2 Reduced [2Fe-2S] ferredoxin + 8 H+ <=> Dihydrolipoylprotein + [Fe-S] cluster scaffold protein + 2 Hydrogen sulfide + 4 Fe2+ + 2 L-Methionine + 2 5'-Deoxyadenosine + 2 Oxidized [2Fe-2S] ferredoxin (R12424, EC 2.8.1.8). Catalysed by lipoyl synthase: lipA (SLUG_19400).
3) Dihydrolipoylprotein <=> Enzyme N6-(dihydrolipoyl)lysine. Dihydrolipoylprotein + Lipoyl-carrier protein E2 <=> Glycine cleavage system H + Enzyme N6-(dihydrolipoyl)lysine (R12432, EC 2.3.1.204). Catalysed by lipoyl-[GcvH]:protein N-lipoyltransferase: SLUG_22120.

[Reaction sequence 38]
1) L-Serine <=> O-Acetyl-L-serine. L-Serine + Acetyl-CoA <=> O-Acetyl-L-serine + CoA (R00586, EC 2.3.1.30). Catalysed by serine O-acetyltransferase: cysE (SLUG_22780).
2) O-Acetyl-L-serine + Hydrogen sulfide <=> L-Cysteine. O-Acetyl-L-serine + Hydrogen sulfide <=> L-Cysteine + Acetate (R00897, EC 2.5.1.47). Catalysed by cysteine synthase: SLUG_22950.

[Reaction sequence 39]
1) Acetyl-CoA <=> Acetyl phosphate. Acetyl-CoA + Orthophosphate <=> CoA + Acetyl phosphate (R00230, EC 2.3.1.8). Catalysed by phosphate acetyltransferase: pta (SLUG_22130).
2) Acetyl phosphate <=> Acetate. ATP + Acetate <=> ADP + Acetyl phosphate (R00315, EC 2.7.2.1). Catalysed by acetate kinase: ackA (SLUG_12170).

[Reaction sequence 40]
1) L-Proline <=> (S)-1-Pyrroline-5-carboxylate. L-Proline + Quinone <=> (S)-1-Pyrroline-5-carboxylate + Hydroquinone (R01253, EC 1.5.5.2). Catalysed by proline dehydrogenase: SLUG_11640.
2) (S)-1-Pyrroline-5-carboxylate <=> L-Glutamate 5-semialdehyde. L-Glutamate 5-semialdehyde <=> (S)-1-Pyrroline-5-carboxylate + H2O (R03314). Non-enzymatic.
3) L-Glutamate 5-semialdehyde <=> L-Glutamate. L-Glutamate 5-semialdehyde + NADP+ + H2O <=> L-Glutamate + NADPH + H+ (R13148, EC 1.2.1.88). Catalysed by 1-pyrroline-5-carboxylate dehydrogenase: SLUG_04300.

[Reaction sequence 41]
1) UDP-N-acetyl-alpha-D-glucosamine <=> UDP-N-acetyl-D-mannosamine (R00420, EC 5.1.3.14). Catalysed by UDP-N-acetylglucosamine 2-epimerase (non-hydrolysing): capP (SLUG_03350).
2) UDP-N-acetyl-D-mannosamine <=> UDP-N-acetyl-D-mannosaminouronate. UDP-N-acetyl-D-mannosamine + 2 NAD+ + H2O <=> UDP-N-acetyl-D-mannosaminouronate + 2 NADH + 2 H+ (R03317, EC 1.1.1.336). Catalysed by UDP-N-acetyl-D-mannosaminuronic acid dehydrogenase: capO (SLUG_03340).

[Reaction sequence 42 (genes listed for only part of it)]
1) Acetyl-CoA <=> Pyruvate. Reaction R01196 (SLUG_16070, SLUG_16060), as in the alternative to steps 1-3 of reaction sequence 36.
2) Pyruvate <=> Phosphoenolpyruvate. ATP + Pyruvate + Orthophosphate <=> AMP + Phosphoenolpyruvate + Diphosphate (R00206, EC 2.7.9.1). Catalysed by pyruvate, orthophosphate dikinase: SLUG_03720.
3) Phosphoenolpyruvate <=> Oxaloacetate. Reaction R00345. No gene is listed for this step.
- Alternative to steps 2-3: Pyruvate <=> Oxaloacetate. ATP + Pyruvate + HCO3- <=> ADP + Orthophosphate + Oxaloacetate (R00344, EC 6.4.1.1). Catalysed by pyruvate carboxylase: SLUG_17560.
4) Oxaloacetate <=> (S)-Malate. Reaction R00342 (SLUG_21110), as in step 10 of reaction sequence 2.
5) (S)-Malate <=> Fumarate. Reaction R01082 (citG), as in step 9 of reaction sequence 2.
6) Fumarate <=> Succinate. Reaction R02164 (sdhA, sdhB, sdhC), as in step 8 of reaction sequence 2.
7) Succinate <=> Succinyl-CoA. Reaction R00405 (SLUG_16520, SLUG_16530), as in step 7 of reaction sequence 2.
8) Succinyl-CoA <=> 2-Oxoglutarate. Reaction R01197 (SLUG_16070, SLUG_16060), as in the alternative to steps 4-5 of reaction sequence 2.
9) 2-Oxoglutarate <=> Isocitrate. Reaction R00267 (citC), as in step 3 of reaction sequence 2.
10) Isocitrate <=> cis-Aconitate. Reaction R01900 (citB), as in step 2 of reaction sequence 2.
11) cis-Aconitate <=> Citrate. Reaction R01325 (citB), as in step 2 of reaction sequence 2.
12) Citrate <=> (3S)-Citryl-CoA. Reaction R01322. No gene is listed for this step.
13) (3S)-Citryl-CoA <=> Oxaloacetate + Acetyl-CoA. Reaction R00354. No gene is listed for this step.

[Reaction sequence 43 (genes listed for only part of it)]
1) L-Glutamate <=> L-Glutamyl-tRNA(Glu). tRNA(Glu) + L-Glutamate + ATP <=> L-Glutamyl-tRNA(Glu) + Diphosphate + AMP (R05578, EC 6.1.1.24). Catalysed by nondiscriminating glutamyl-tRNA synthetase: gltX (SLUG_22790).
2) L-Glutamyl-tRNA(Glu) <=> (S)-4-Amino-5-oxopentanoate. Reaction R04109 (hemA), as in step 1 of reaction sequence 12.
3) (S)-4-Amino-5-oxopentanoate <=> 5-Aminolevulinate. Reaction R02272 (SLUG_11040, hemL), as in step 2 of reaction sequence 12.
4) 5-Aminolevulinate <=> Porphobilinogen. Reaction R00036 (hemB), as in step 3 of reaction sequence 12.
5) Porphobilinogen <=> Hydroxymethylbilane. Reaction R00084 (hemC), as in step 4 of reaction sequence 12.
6) Hydroxymethylbilane <=> Uroporphyrinogen III. Reaction R03165 (hemD), as in step 5 of reaction sequence 12.
7) Uroporphyrinogen III <=> Coproporphyrinogen III. Reaction R03197 (hemE), as in step 6 of reaction sequence 12.
8) Coproporphyrinogen III <=> Protoporphyrinogen IX. Reaction R03220 or R06895. No gene is listed for this step.
9) Protoporphyrinogen IX <=> Protoporphyrin. Protoporphyrinogen IX + 3 Oxygen <=> Protoporphyrin + 3 Hydrogen peroxide (R03222, EC 1.3.3.4). Catalysed by protoporphyrinogen/coproporphyrinogen III oxidase: hemY.
10) Protoporphyrin <=> Heme. Protoporphyrin + Fe2+ <=> Heme + 2 H+ (R00310, EC 4.98.1.1). Catalysed by protoporphyrin/coproporphyrin ferrochelatase: hemH.

[Reaction sequence 44 (genes listed for only part of it)]
1) L-Aspartate <=> 4-Phospho-L-aspartate. Reaction R00480 (lysC, SLUG_15720), as in step 1 of reaction sequence 8.
2) 4-Phospho-L-aspartate <=> L-Aspartate 4-semialdehyde. Reaction R02291 (asd), as in step 2 of reaction sequence 8.
3) L-Aspartate 4-semialdehyde <=> (2S,4S)-4-Hydroxy-2,3,4,5-tetrahydrodipicolinate. L-Aspartate 4-semialdehyde + Pyruvate <=> (2S,4S)-4-Hydroxy-2,3,4,5-tetrahydrodipicolinate + H2O (R10147, EC 4.3.3.7). Catalysed by 4-hydroxy-tetrahydrodipicolinate synthase: dapA (SLUG_14850).
4) (2S,4S)-4-Hydroxy-2,3,4,5-tetrahydrodipicolinate <=> 2,3,4,5-Tetrahydrodipicolinate. 2,3,4,5-Tetrahydrodipicolinate + NAD+ + H2O <=> (2S,4S)-4-Hydroxy-2,3,4,5-tetrahydrodipicolinate + NADH + H+ (R04198, EC 1.17.1.8). Catalysed by 4-hydroxy-tetrahydrodipicolinate reductase: dapB (SLUG_14860). Alternatively: 2,3,4,5-Tetrahydrodipicolinate + NADP+ + H2O <=> (2S,4S)-4-Hydroxy-2,3,4,5-tetrahydrodipicolinate + NADPH + H+ (R04199, EC 1.17.1.8). Catalysed by 4-hydroxy-tetrahydrodipicolinate reductase: dapB.
5) 2,3,4,5-Tetrahydrodipicolinate <=> N-Acetyl-L-2-amino-6-oxopimelate. 2,3,4,5-Tetrahydrodipicolinate + Acetyl-CoA + H2O <=> N-Acetyl-L-2-amino-6-oxopimelate + CoA (R04364, EC 2.3.1.89). Catalysed by tetrahydrodipicolinate N-acetyltransferase: dapD (SLUG_14870).
6) N-Acetyl-L-2-amino-6-oxopimelate <=> N6-Acetyl-LL-2,6-diaminoheptanedioate. N6-Acetyl-LL-2,6-diaminoheptanedioate + 2-Oxoglutarate <=> N-Acetyl-L-2-amino-6-oxopimelate + L-Glutamate (R04467, EC 2.6.1.-). Catalysed by aminotransferase: SLUG_18220.
7) N6-Acetyl-LL-2,6-diaminoheptanedioate <=> LL-2,6-Diaminoheptanedioate. Reaction R02733. No gene is listed for this step.
8) LL-2,6-Diaminoheptanedioate <=> meso-2,6-Diaminoheptanedioate. Reaction R02735. No gene is listed for this step.
9) meso-2,6-Diaminoheptanedioate <=> L-Lysine. meso-2,6-Diaminoheptanedioate <=> L-Lysine + CO2 (R00451, EC 4.1.1.20). Catalysed by diaminopimelate decarboxylase: lysA (SLUG_14900).

[Reaction sequence 45 (genes listed for only part of it)]
1) Malonyl-[acyl-carrier protein] <=> Malonyl-[acp] methyl ester. Reaction R09543. No gene is listed for this step.
2) Malonyl-[acp] methyl ester <=> 3-Ketoglutaryl-[acp] methyl ester. Malonyl-[acp] methyl ester + Malonyl-[acyl-carrier protein] <=> 3-Ketoglutaryl-[acp] methyl ester + CO2 + Acyl-carrier protein (R10115, EC 2.3.1.179). Catalysed by 3-oxoacyl-[acyl-carrier-protein] synthase II: fabF.
3) 3-Ketoglutaryl-[acp] methyl ester <=> 3-Hydroxyglutaryl-[acp] methyl ester. 3-Ketoglutaryl-[acp] methyl ester + NADPH + H+ <=> 3-Hydroxyglutaryl-[acp] methyl ester + NADP+ (R10116, EC 1.1.1.100). Catalysed by 3-oxoacyl-[acyl-carrier protein] reductase: SLUG_02150, SLUG_02180, SLUG_03460, SLUG_16160, fabG.
4) 3-Hydroxyglutaryl-[acp] methyl ester <=> Enoylglutaryl-[acp] methyl ester. 3-Hydroxyglutaryl-[acp] methyl ester <=> Enoylglutaryl-[acp] methyl ester + H2O (R10117, EC 4.2.1.59). Catalysed by 3-hydroxyacyl-[acyl-carrier-protein] dehydratase: fabZ.
5) Enoylglutaryl-[acp] methyl ester <=> Glutaryl-[acp] methyl ester. Enoylglutaryl-[acp] methyl ester + NADPH + H+ <=> Glutaryl-[acp] methyl ester + NADP+ (R10118, EC 1.3.1.10). Catalysed by enoyl-[acyl-carrier protein] reductase I: fabI.
6) Glutaryl-[acp] methyl ester <=> 3-Ketopimeloyl-[acp] methyl ester. Glutaryl-[acp] methyl ester + Malonyl-[acyl-carrier protein] <=> 3-Ketopimeloyl-[acp] methyl ester + CO2 + Acyl-carrier protein (R10119, EC 2.3.1.179). Catalysed by 3-oxoacyl-[acyl-carrier-protein] synthase II: fabF.
7) 3-Ketopimeloyl-[acp] methyl ester <=> 3-Hydroxypimeloyl-[acp] methyl ester. 3-Ketopimeloyl-[acp] methyl ester + NADPH + H+ <=> 3-Hydroxypimeloyl-[acp] methyl ester + NADP+ (R10120, EC 1.1.1.100). Catalysed by 3-oxoacyl-[acyl-carrier protein] reductase: SLUG_02150, SLUG_02180, SLUG_03460, SLUG_16160, fabG.
8) 3-Hydroxypimeloyl-[acp] methyl ester <=> Enoylpimeloyl-[acp] methyl ester. 3-Hydroxypimeloyl-[acp] methyl ester <=> Enoylpimeloyl-[acp] methyl ester + H2O (R10121, EC 4.2.1.59). Catalysed by 3-hydroxyacyl-[acyl-carrier-protein] dehydratase: fabZ.
9) Enoylpimeloyl-[acp] methyl ester <=> Pimeloyl-[acyl-carrier protein] methyl ester. Enoylpimeloyl-[acp] methyl ester + NADPH + H+ <=> Pimeloyl-[acyl-carrier protein] methyl ester + NADP+ (R10122, EC 1.3.1.10). Catalysed by enoyl-[acyl-carrier protein] reductase I: fabI.
10) Pimeloyl-[acyl-carrier protein] methyl ester <=> Pimeloyl-[acyl-carrier protein]. Reaction R09725. No gene is listed for this step.

[Reaction sequence 46 (genes listed for only part of it)]
1) Sulfur-carrier protein <=> Adenylyl-[sulfur-carrier protein]. Sulfur-carrier protein + ATP <=> Adenylyl-[sulfur-carrier protein] + Diphosphate (R07459, EC 2.7.7.73). Catalysed by sulfur carrier protein ThiS adenylyltransferase: SLUG_04920.
2) Adenylyl-[sulfur-carrier protein] <=> Thiocarboxy-[sulfur-carrier protein]. [Enzyme]-S-sulfanylcysteine + Adenylyl-[sulfur-carrier protein] + Reduced acceptor <=> AMP + Thiocarboxy-[sulfur-carrier protein] + [Enzyme]-cysteine + Acceptor (R07461, EC 2.8.1.4). Catalysed by tRNA uracil 4-sulfurtransferase: thiI (SLUG_12130).
3) New starting compound: Glycine <=> Iminoglycine. Glycine + Oxygen <=> Iminoglycine + Hydrogen peroxide (R07463, EC 1.4.3.19). Catalysed by glycine oxidase: SLUG_04950.
4) 1-Deoxy-D-xylulose 5-phosphate + Iminoglycine + Thiocarboxy-[sulfur-carrier protein] <=> 2-[(2R,5Z)-2-Carboxy-4-methylthiazol-5(2H)-ylidene]ethyl phosphate. 1-Deoxy-D-xylulose 5-phosphate + Iminoglycine + Thiocarboxy-[sulfur-carrier protein] <=> 2-[(2R,5Z)-2-Carboxy-4-methylthiazol-5(2H)-ylidene]ethyl phosphate + Sulfur-carrier protein + 2 H2O (R10247, EC 2.8.1.10). Catalysed by thiazole synthase: SLUG_04930.
5) 2-[(2R,5Z)-2-Carboxy-4-methylthiazol-5(2H)-ylidene]ethyl phosphate <=> 2-(2-Carboxy-4-methylthiazol-5-yl)ethyl phosphate (R09977, EC 5.3.99.10). Catalysed by thiazole tautomerase (transcriptional regulator TenI): SLUG_04960.
6) New starting compound: Aminoimidazole ribotide <=> 4-Amino-2-methyl-5-(phosphooxymethyl)pyrimidine. Aminoimidazole ribotide + S-Adenosyl-L-methionine <=> 4-Amino-2-methyl-5-(phosphooxymethyl)pyrimidine + 5'-Deoxyadenosine + L-Methionine + Formate + CO (R03472, EC 4.1.99.17). Catalysed by phosphomethylpyrimidine synthase: thiC (SLUG_06350).
7) 4-Amino-2-methyl-5-(phosphooxymethyl)pyrimidine <=> 4-Amino-5-hydroxymethyl-2-methylpyrimidine diphosphate. Reaction R04509 (thiD), as in step 3 of reaction sequence 32.
8) 4-Amino-5-hydroxymethyl-2-methylpyrimidine diphosphate + 2-(2-Carboxy-4-methylthiazol-5-yl)ethyl phosphate <=> Thiamin monophosphate. 4-Amino-5-hydroxymethyl-2-methylpyrimidine diphosphate + 2-(2-Carboxy-4-methylthiazol-5-yl)ethyl phosphate <=> Thiamin monophosphate + Diphosphate + CO2 (R10712, EC 2.5.1.3). Catalysed by thiamine-phosphate pyrophosphorylase: thiE.
9) Thiamin monophosphate <=> Thiamin diphosphate. Reaction R00617. No gene is listed for this step.

[Reaction sequence 47 (genes listed for only part of it)]
1) L-Glutamyl-tRNA(Glu) <=> (S)-4-Amino-5-oxopentanoate. Reaction R04109 (hemA), as in step 1 of reaction sequence 12.
2) (S)-4-Amino-5-oxopentanoate <=> 5-Aminolevulinate. Reaction R02272 (SLUG_11040, hemL), as in step 2 of reaction sequence 12.
3) 5-Aminolevulinate <=> Porphobilinogen. Reaction R00036 (hemB), as in step 3 of reaction sequence 12.
4) Porphobilinogen <=> Hydroxymethylbilane. Reaction R00084 (hemC), as in step 4 of reaction sequence 12.
5) Hydroxymethylbilane <=> Uroporphyrinogen III. Reaction R03165 (hemD), as in step 5 of reaction sequence 12.
6) Uroporphyrinogen III <=> Precorrin 2. 2 S-Adenosyl-L-methionine + Uroporphyrinogen III <=> 2 S-Adenosyl-L-homocysteine + Precorrin 2 (R03194, EC 2.1.1.107). Catalysed by uroporphyrin-III C-methyltransferase: SLUG_03530, SLUG_05960.
7) Precorrin 2 <=> Sirohydrochlorin. Precorrin 2 + NAD+ <=> Sirohydrochlorin + NADH + H+ (R03947, EC 1.3.1.76). Catalysed by precorrin-2 dehydrogenase: SLUG_03540.
8) Sirohydrochlorin <=> Siroheme. Reaction R02864. No gene is listed for this step.

[Reaction sequence 48]
1) L-Glutamine <=> Carbamoyl phosphate. 2 ATP + L-Glutamine + HCO3- + H2O <=> 2 ADP + Orthophosphate + L-Glutamate + Carbamoyl phosphate (R00575, EC 6.3.5.5). Catalysed by carbamoyl-phosphate synthase large subunit: pyrAB (SLUG_16980); carbamoyl-phosphate synthase small subunit: pyrAA (SLUG_16990).
2) Carbamoyl phosphate <=> N-Carbamoyl-L-aspartate. Carbamoyl phosphate + L-Aspartate <=> Orthophosphate + N-Carbamoyl-L-aspartate (R01397, EC 2.1.3.2). Catalysed by aspartate carbamoyltransferase catalytic subunit: pyrB (SLUG_17010).
3) N-Carbamoyl-L-aspartate <=> (S)-Dihydroorotate. (S)-Dihydroorotate + H2O <=> N-Carbamoyl-L-aspartate (R01993, EC 3.5.2.3). Catalysed by dihydroorotase: pyrC (SLUG_17000).
4) (S)-Dihydroorotate <=> Orotate. (S)-Dihydroorotate + Fumarate <=> Orotate + Succinate (R01867, EC 1.3.98.1). Catalysed by dihydroorotate dehydrogenase (fumarate): SLUG_04010.
5) Orotate + 5-Phospho-alpha-D-ribose 1-diphosphate <=> Orotidine 5'-phosphate. Orotidine 5'-phosphate + Diphosphate <=> Orotate + 5-Phospho-alpha-D-ribose 1-diphosphate (R01870, EC 2.4.2.10). Catalysed by orotate phosphoribosyltransferase: pyrE (SLUG_16960).
6) Orotidine 5'-phosphate <=> UMP. Orotidine 5'-phosphate <=> UMP + CO2 (R00965, EC 4.1.1.23). Catalysed by orotidine-5'-phosphate decarboxylase: pyrF (SLUG_16970).

[Reaction sequence 49 (genes listed for only part of it)]
1) Acetyl-CoA <=> Acetoacetyl-CoA. 2 Acetyl-CoA <=> CoA + Acetoacetyl-CoA (R00238, EC 2.3.1.9). Catalysed by acetyl-CoA C-acetyltransferase: thl (SLUG_04430), SLUG_16640.
2) Acetoacetyl-CoA + Acetyl-CoA <=> (S)-3-Hydroxy-3-methylglutaryl-CoA. (S)-3-Hydroxy-3-methylglutaryl-CoA + CoA <=> Acetyl-CoA + H2O + Acetoacetyl-CoA (R01978, EC 2.3.3.10). Catalysed by hydroxymethylglutaryl-CoA synthase: mvaS (SLUG_04420).
3) (S)-3-Hydroxy-3-methylglutaryl-CoA <=> (R)-Mevalonate. Reaction R02082. No gene is listed for this step.
4) (R)-Mevalonate <=> (R)-5-Phosphomevalonate. ATP + (R)-Mevalonate <=> ADP + (R)-5-Phosphomevalonate (R02245, EC 2.7.1.36). Catalysed by mevalonate kinase: mvaK1 (SLUG_22110).
5) (R)-5-Phosphomevalonate <=> (R)-5-Diphosphomevalonate. ATP + (R)-5-Phosphomevalonate <=> ADP + (R)-5-Diphosphomevalonate (R03245, EC 2.7.4.2). Catalysed by phosphomevalonate kinase: mvaK2 (SLUG_22090).
6) (R)-5-Diphosphomevalonate <=> Isopentenyl diphosphate. ATP + (R)-5-Diphosphomevalonate <=> ADP + Orthophosphate + Isopentenyl diphosphate + CO2 (R01121, EC 4.1.1.33). Catalysed by diphosphomevalonate decarboxylase: mvaD (SLUG_22100).
7) Isopentenyl diphosphate <=> Dimethylallyl diphosphate (R01123, EC 5.3.3.2). Catalysed by isopentenyl-diphosphate Delta-isomerase: fni (SLUG_06910).

[Reaction sequence 50 (genes listed for only part of it)]
1) Oxaloacetate + Propanoyl-CoA <=> 2-Methylcitrate. 2-Methylcitrate + CoA <=> Propanoyl-CoA + Oxaloacetate + H2O (R00931, EC 2.3.3.5). Catalysed by 2-methylcitrate synthase: citZ.
2) 2-Methylcitrate <=> 2-Methyl-trans-aconitate. Reaction R11263. No gene is listed for this step.
3) 2-Methyl-trans-aconitate <=> (Z)-But-2-ene-1,2,3-tricarboxylate. Reaction R11264. No gene is listed for this step.
4) (Z)-But-2-ene-1,2,3-tricarboxylate <=> (2S,3R)-3-Hydroxybutane-1,2,3-tricarboxylate. (2S,3R)-3-Hydroxybutane-1,2,3-tricarboxylate <=> (Z)-But-2-ene-1,2,3-tricarboxylate + H2O (R04425, EC 4.2.1.99). Catalysed by aconitate hydratase A / 2-methylisocitrate dehydratase: citB.
5) (2S,3R)-3-Hydroxybutane-1,2,3-tricarboxylate <=> Succinate. Reaction R00409. No gene is listed for this step.
6) Succinate <=> Fumarate. Reaction R02164 (sdhA, sdhB, sdhC), as in step 8 of reaction sequence 2.
7) Fumarate <=> (S)-Malate. Reaction R01082 (citG), as in step 9 of reaction sequence 2.
8) (S)-Malate <=> Oxaloacetate. Reaction R00342 (SLUG_21110), as in step 10 of reaction sequence 2. Alternatively: Reaction R00361 (mqo2, mqo1), as in step 10 of reaction sequence 2.

[Reaction sequence 51 (genes listed for only part of it)]
1) D-Gluconic acid <=> 2-Dehydro-3-deoxy-D-gluconate. Reaction R01538. No gene is listed for this step.
2) 2-Dehydro-3-deoxy-D-gluconate <=> 2-Dehydro-3-deoxy-6-phospho-D-gluconate. ATP + 2-Dehydro-3-deoxy-D-gluconate <=> ADP + 2-Dehydro-3-deoxy-6-phospho-D-gluconate (R01541, EC 2.7.1.45). Catalysed by 2-dehydro-3-deoxygluconokinase: SLUG_01310.
3) 2-Dehydro-3-deoxy-6-phospho-D-gluconate <=> D-Glyceraldehyde 3-phosphate + Pyruvate (R05605, EC 4.1.2.14). Catalysed by 2-dehydro-3-deoxyphosphogluconate aldolase / (4S)-4-hydroxy-2-oxoglutarate aldolase: SLUG_01320.
4) D-Glyceraldehyde 3-phosphate <=> 3-Phospho-D-glyceroyl phosphate. Reaction R01061 (gap1, gap2), as in step 6 of reaction sequence 7. Alternatively: Reaction R01063 (gap2), as in step 6 of reaction sequence 7.
5) 3-Phospho-D-glyceroyl phosphate <=> 3-Phospho-D-glycerate. Reaction R01512 (pgk), as in step 7 of reaction sequence 7.

[Reaction sequence 52 (genes listed for only part of it)]
1) L-Methionine <=> S-Adenosyl-L-methionine. Orthophosphate + Diphosphate + S-Adenosyl-L-methionine <=> ATP + L-Methionine + H2O (R00177, EC 2.5.1.6). Catalysed by S-adenosylmethionine synthetase: SLUG_11470.
2) S-Adenosyl-L-methionine <=> S-Adenosyl-L-homocysteine. Reaction R10404. No gene is listed for this step.
3) S-Adenosyl-L-homocysteine <=> S-Ribosyl-L-homocysteine. S-Adenosyl-L-homocysteine + H2O <=> S-Ribosyl-L-homocysteine + Adenine (R00194, EC 3.2.2.9). Catalysed by adenosylhomocysteine nucleosidase: pfs (SLUG_13130).
4) S-Ribosyl-L-homocysteine <=> L-Homocysteine. S-Ribosyl-L-homocysteine <=> (S)-4,5-Dihydroxypentane-2,3-dione + L-Homocysteine (R01291, EC 4.4.1.21). Catalysed by S-ribosylhomocysteine lyase: luxS (SLUG_09320).
5) L-Homocysteine <=> L-Cystathionine. O-Acetyl-L-serine + L-Homocysteine <=> L-Cystathionine + Acetate (R10305, EC 2.5.1.134). Catalysed by cystathionine beta-synthase (O-acetyl-L-serine): SLUG_23520.
6) L-Cystathionine <=> L-Cysteine. L-Cystathionine + H2O <=> L-Cysteine + Ammonia + 2-Oxobutanoate (R01001, EC 4.4.1.1). Catalysed by cystathionine gamma-lyase / homocysteine desulfhydrase: SLUG_23510.

[Reaction sequence 53 (genes listed for only part of it)]
1) Ascorbate <=> L-Ascorbate 6-phosphate. Protein N(pi)-phospho-L-histidine + Ascorbate <=> Protein histidine + L-Ascorbate 6-phosphate (R07671, EC 2.7.1.194). Catalysed by ascorbate PTS system EIIA or EIIAB component: SLUG_02830, SLUG_15270; ascorbate PTS system EIIB component: SLUG_02840, SLUG_15260; ascorbate PTS system EIIC component: SLUG_02850, SLUG_15250.
2) L-Ascorbate 6-phosphate <=> 3-Dehydro-L-gulonate 6-phosphate. Reaction R07677. No gene is listed for this step.
3) 3-Dehydro-L-gulonate 6-phosphate <=> L-Xylulose 5-phosphate. 3-Dehydro-L-gulonate 6-phosphate + H+ <=> L-Xylulose 5-phosphate + CO2 (R07125, EC 4.1.1.85). Catalysed by 3-dehydro-L-gulonate-6-phosphate decarboxylase: SLUG_15280.
4) L-Xylulose 5-phosphate <=> L-Ribulose 5-phosphate. L-Ribulose 5-phosphate <=> L-Xylulose 5-phosphate (R03244, EC 5.1.3.22). Catalysed by L-ribulose-5-phosphate 3-epimerase: SLUG_15290.
5) L-Ribulose 5-phosphate <=> D-Xylulose 5-phosphate (R05850, EC 5.1.3.4). Catalysed by L-ribulose-5-phosphate 4-epimerase: SLUG_15300.

[Reaction sequence 54 (genes listed for only part of it)]
1) Ammonia <=> L-Glutamine. ATP + L-Glutamate + Ammonia <=> ADP + Orthophosphate + L-Glutamine (R00253, EC 6.3.1.2). Catalysed by glutamine synthetase: glnA (SLUG_15850).
2) L-Glutamine <=> Carbamoyl phosphate. Reaction R00575 (pyrAB, pyrAA), as in step 1 of reaction sequence 48.
3) Carbamoyl phosphate <=> L-Citrulline. Reaction R01398. No gene is listed for this step.
4) L-Citrulline <=> N-(L-Arginino)succinate. ATP + L-Citrulline + L-Aspartate <=> AMP + Diphosphate + N-(L-Arginino)succinate (R01954, EC 6.3.4.5). Catalysed by argininosuccinate synthase: argG (SLUG_18900).
5) N-(L-Arginino)succinate <=> L-Arginine. N-(L-Arginino)succinate <=> Fumarate + L-Arginine (R01086, EC 4.3.2.1). Catalysed by argininosuccinate lyase: argH (SLUG_18910).
6) L-Arginine <=> CO2 + Ammonia. Reaction R13308. No gene is listed for this step.

[Reaction sequence 55]
1) Chorismate <=> Prephenate (R01715, EC 5.4.99.5). Catalysed by chorismate mutase: SLUG_12750; 3-deoxy-7-phosphoheptulonate synthase / chorismate mutase: SLUG_11910.
2) Prephenate <=> Phenylpyruvate. Prephenate <=> Phenylpyruvate + H2O + CO2 (R01373, EC 4.2.1.51). Catalysed by prephenate dehydratase: SLUG_10510.
3) Phenylpyruvate <=> L-Phenylalanine. L-Phenylalanine + 2-Oxoglutarate <=> Phenylpyruvate + L-Glutamate (R00694, EC 2.6.1.9). Catalysed by histidinol-phosphate aminotransferase: SLUG_20810.

[Reaction sequence 56]
1) Chorismate <=> Prephenate. Reaction R01715 (SLUG_12750, SLUG_11910), as in step 1 of reaction sequence 55.
2) Prephenate <=> 3-(4-Hydroxyphenyl)pyruvate. Prephenate + NAD+ <=> 3-(4-Hydroxyphenyl)pyruvate + CO2 + NADH + H+ (R01728, EC 1.3.1.12). Catalysed by prephenate dehydrogenase: SLUG_15340.
3) 3-(4-Hydroxyphenyl)pyruvate <=> L-Tyrosine. L-Tyrosine + 2-Oxoglutarate <=> 3-(4-Hydroxyphenyl)pyruvate + L-Glutamate (R00734, EC 2.6.1.9). Catalysed by histidinol-phosphate aminotransferase: SLUG_20810.

[Reaction sequence 57 (genes listed for only part of it)]
1) Pyruvate <=> (R)-2-Methylmalate. Reaction R07399. No gene is listed for this step.
2) (R)-2-Methylmalate <=> 2-Methylmaleate. (R)-2-Methylmalate <=> 2-Methylmaleate + H2O (R03896, EC 4.2.1.35). Catalysed by 3-isopropylmalate/(R)-2-methylmalate dehydratase large subunit: leuC; 3-isopropylmalate/(R)-2-methylmalate dehydratase small subunit: leuD.
3) 2-Methylmaleate <=> D-erythro-3-Methylmalate. 2-Methylmaleate + H2O <=> D-erythro-3-Methylmalate (R03898, EC 4.2.1.35). Catalysed by 3-isopropylmalate/(R)-2-methylmalate dehydratase large subunit: leuC; 3-isopropylmalate/(R)-2-methylmalate dehydratase small subunit: leuD.
4) D-erythro-3-Methylmalate <=> 2-Oxobutanoate. 2-Oxobutanoate + CO2 + NADH + H+ <=> D-erythro-3-Methylmalate + NAD+ (R00994, EC 1.1.1.85). Catalysed by 3-isopropylmalate dehydrogenase: leuB.

[Reaction sequence 58]
1) Nitrate <=> Nitrite. Nitrite + Acceptor + H2O <=> Nitrate + Reduced acceptor (R00798, EC 1.7.99.-). Catalysed by nitrate reductase / nitrite oxidoreductase, alpha subunit: narG (SLUG_05970); nitrate reductase / nitrite oxidoreductase, beta subunit: narH (SLUG_05980); nitrate reductase gamma subunit: narI (SLUG_06000).
2) Nitrite <=> Ammonia. Ammonia + 3 NAD+ + 2 H2O <=> Nitrite + 3 NADH + 3 H+ (R00787, EC 1.7.1.4). Catalysed by nitrite reductase [NAD(P)H] small subunit: nasE (SLUG_05950); nitrite reductase [NAD(P)H] large subunit: nasD (SLUG_05940). Alternatively: Ammonia + 3 NADP+ + 2 H2O <=> Nitrite + 3 NADPH + 3 H+ (R00789, EC 1.7.1.4). Catalysed by nitrite reductase [NAD(P)H] small subunit: nasE; nitrite reductase [NAD(P)H] large subunit: nasD.

[Reaction sequence 59 (genes listed for only part of it)]
1) L-Ornithine <=> L-Glutamate 5-semialdehyde. Reaction R00667. No gene is listed for this step.
2) L-Glutamate 5-semialdehyde <=> (S)-1-Pyrroline-5-carboxylate. L-Glutamate 5-semialdehyde <=> (S)-1-Pyrroline-5-carboxylate + H2O (R03314). Non-enzymatic.
3) (S)-1-Pyrroline-5-carboxylate <=> L-Proline. L-Proline + NAD+ <=> (S)-1-Pyrroline-5-carboxylate + NADH + H+ (R01248, EC 1.5.1.2). Catalysed by pyrroline-5-carboxylate reductase: SLUG_14080. Alternatively: L-Proline + NADP+ <=> (S)-1-Pyrroline-5-carboxylate + NADPH + H+ (R01251, EC 1.5.1.2). Catalysed by pyrroline-5-carboxylate reductase: SLUG_14080.
4) L-Proline <=> (S)-1-Pyrroline-5-carboxylate. Reaction R01253 (SLUG_11640), as in step 1 of reaction sequence 40.

The pathway described above: Metabolic pathways - Staphylococcus lugdunensis N920143
KEGG pathway sln01100
